One subsystem of Carnobacterium_maltaromaticum_A40_bc84_testmultiplegenomes (TheMEMOLab/SalmonMicrobialGenomeAtlas_SMGA), a genome-scale metabolic model of Carnobacterium maltaromaticum: 4 reactions and 5 genes.
The model file names no subsystems; reactions are grouped by the subsystem or pathway that their identifiers have in BiGG, VMH, KEGG or MetaCyc, so a group may be only a fragment of its pathway.

reaction | equation | compartment | EC | gene rule | PMID
hydrogen peroxide hydrogen peroxide oxidoreductase | 2 H2O + O2 → 2 Hydrogen peroxide | cytosol | 1.11.1.21, 1.11.1.6 | Carnobacterium_maltaromaticum_A40_bc84__testmultiplegenomes.RAST.CDS.3638 or Carnobacterium_maltaromaticum_A40_bc84__testmultiplegenomes.RAST.CDS.3637 | -
2 Phosphoglycolate phosphohydrolase | H2O + 2-Phosphoglycolate → Phosphate + Glycolate | cytosol | 3.1.3.18 | Carnobacterium_maltaromaticum_A40_bc84__testmultiplegenomes.RAST.CDS.357 | -
Glycerate NAD plus oxidoreductase | NAD+ + glyc_R ⇌ H+ + NADH + 2-Hydroxy-3-oxopropanoate | cytosol | 1.1.1.60 | Carnobacterium_maltaromaticum_A40_bc84__testmultiplegenomes.RAST.CDS.2648 or Carnobacterium_maltaromaticum_A40_bc84__testmultiplegenomes.RAST.CDS.2649 | -
Glycerate NADP plus oxidoreductase | NADP+ + glyc_R ⇌ H+ + NADPH + 2-Hydroxy-3-oxopropanoate | cytosol | 1.1.1.60 | Carnobacterium_maltaromaticum_A40_bc84__testmultiplegenomes.RAST.CDS.2649 or Carnobacterium_maltaromaticum_A40_bc84__testmultiplegenomes.RAST.CDS.2648 | -

Subsystem: Glyoxylate and dicarboxylate metabolism